Butanoate metabolism - Mycolicibacterium gilvum Spyr1
KEGG pathway msp00650
Organism: Mycolicibacterium gilvum Spyr1 (Prokaryotes > Bacteria > Actinomycetota > Mycolicibacterium)
Projected from a reference pathway through KEGG orthologs, so not all of it need apply to this organism.
Class: Metabolism > Carbohydrate metabolism

[GABA (gamma-Aminobutyrate) shunt (module M00027, complete in this genome)]
1. L-Glutamate => 4-Aminobutanoate. L-Glutamate <=> 4-Aminobutanoate + CO2 (R00261, EC 4.1.1.15). Catalysed by glutamate decarboxylase: Mspyr1_43520.
2. 4-Aminobutanoate <=> Succinate semialdehyde. 4-Aminobutanoate + 2-Oxoglutarate <=> Succinate semialdehyde + L-Glutamate (R01648, EC 2.6.1.19). Catalysed by 4-aminobutyrate aminotransferase / (S)-3-amino-2-methylpropionate transaminase / 5-aminovalerate transaminase: Mspyr1_31600.
3. Succinate semialdehyde => Succinate. Succinate semialdehyde + NAD+ + H2O <=> Succinate + NADH + H+ (R00713, EC 1.2.1.16). Catalysed by succinate-semialdehyde dehydrogenase / glutarate-semialdehyde dehydrogenase: Mspyr1_12590. Alternatively: Succinate semialdehyde + NADP+ + H2O <=> Succinate + NADPH + H+ (R00714, EC 1.2.1.16, 1.2.1.79). Catalysed by succinate-semialdehyde dehydrogenase / glutarate-semialdehyde dehydrogenase: Mspyr1_12590.

[Ketone body biosynthesis, acetyl-CoA => acetoacetate/3-hydroxybutyrate/acetone (module M00088, partly present)]
1. Acetyl-CoA <=> Acetoacetyl-CoA. 2 Acetyl-CoA <=> CoA + Acetoacetyl-CoA (R00238, EC 2.3.1.9). Catalysed by acetyl-CoA C-acetyltransferase: Mspyr1_17730, Mspyr1_26710, Mspyr1_19320, Mspyr1_12690, Mspyr1_14640, Mspyr1_11920, Mspyr1_03430, Mspyr1_10730, Mspyr1_48300, Mspyr1_08910, Mspyr1_09200, Mspyr1_46830, Mspyr1_37170.
2. Acetoacetyl-CoA + Acetyl-CoA => (S)-3-Hydroxy-3-methylglutaryl-CoA. Reaction R01978. No gene is listed for this step.
3. (S)-3-Hydroxy-3-methylglutaryl-CoA => Acetoacetate + Acetyl-CoA. (S)-3-Hydroxy-3-methylglutaryl-CoA <=> Acetyl-CoA + Acetoacetate (R01360, EC 4.1.3.4). Catalysed by hydroxymethylglutaryl-CoA lyase: Mspyr1_38650.
4. Acetoacetate <=> (R)-3-Hydroxybutanoate. (R)-3-Hydroxybutanoate + NAD+ <=> Acetoacetate + NADH + H+ (R01361, EC 1.1.1.30). Catalysed by 3-hydroxybutyrate dehydrogenase: Mspyr1_46950.
5. From the product of step 3: Acetoacetate => Acetone. Reaction R01366. No gene is listed for this step.

[Further reactions]
- Acetoacetate <=> Acetoacetyl-CoA. Succinyl-CoA + Acetoacetate <=> Succinate + Acetoacetyl-CoA (R00410, EC 2.8.3.5). Catalysed by 3-oxoacid CoA-transferase subunit A: Mspyr1_48280; 3-oxoacid CoA-transferase subunit B: Mspyr1_48270.
- Acetoacetate => Acetoacetyl-CoA. ATP + Acetoacetate + CoA <=> AMP + Diphosphate + Acetoacetyl-CoA (R01357, EC 6.2.1.16). Catalysed by acetoacetyl-CoA synthetase: Mspyr1_32060, Mspyr1_46940.
- Propan-2-ol <=> Acetone. Propan-2-ol + NAD+ <=> Acetone + NADH + H+ (R10703, EC 1.1.1.-). Catalysed by alcohol dehydrogenase: Mspyr1_44150.
- Methyl acetate => Methanol. Methyl acetate + H2O <=> Acetate + Methanol (R10705, EC 3.1.1.114). Catalysed by methyl acetate hydrolase: Mspyr1_28100.
- Succinate <=> Fumarate. Quinone + Succinate <=> Hydroquinone + Fumarate (R02164, EC 1.3.5.1). Catalysed by succinate dehydrogenase flavoprotein subunit: Mspyr1_42560, Mspyr1_03620, Mspyr1_01550; succinate dehydrogenase iron-sulfur subunit: Mspyr1_42570, Mspyr1_03610; succinate dehydrogenase cytochrome b subunit: Mspyr1_42540; succinate dehydrogenase membrane anchor subunit: Mspyr1_42550.
- Pyruvate => (S)-2-Acetolactate. (S)-2-Acetolactate + CO2 <=> 2 Pyruvate (R00226, EC 2.2.1.6). Catalysed by acetolactate synthase I/II/III large subunit: Mspyr1_35840, Mspyr1_09290; acetolactate synthase I/III small subunit: Mspyr1_35830.
- (R)-Acetoin <=> (R,R)-Butane-2,3-diol. (R,R)-Butane-2,3-diol + NAD+ <=> (R)-Acetoin + NADH + H+ (R02946, EC 1.1.1.4). Catalysed by (R,R)-butanediol dehydrogenase / meso-butanediol dehydrogenase / diacetyl reductase: Mspyr1_06580, Mspyr1_01640, Mspyr1_01860; meso-butanediol dehydrogenase / (S,S)-butanediol dehydrogenase / diacetyl reductase: Mspyr1_06590.
- Diacetyl => (R)-Acetoin. (R)-Acetoin + NAD+ <=> Diacetyl + NADH + H+ (R02855, EC 1.1.1.303). Catalysed by (R,R)-butanediol dehydrogenase / meso-butanediol dehydrogenase / diacetyl reductase: Mspyr1_06580, Mspyr1_01640, Mspyr1_01860; meso-butanediol dehydrogenase / (S,S)-butanediol dehydrogenase / diacetyl reductase: Mspyr1_06590.
- Diacetyl => (S)-Acetoin. Diacetyl + NADH + H+ <=> (S)-Acetoin + NAD+ (R09078, EC 1.1.1.304). Catalysed by meso-butanediol dehydrogenase / (S,S)-butanediol dehydrogenase / diacetyl reductase: Mspyr1_06590; meso-butanediol dehydrogenase / (S,S)-butanediol dehydrogenase / diacetyl reductase: Mspyr1_21970.
- (S)-Acetoin <=> (S,S)-Butane-2,3-diol. (S,S)-Butane-2,3-diol + NAD+ <=> (S)-Acetoin + NADH + H+ (R03707, EC 1.1.1.76). Catalysed by meso-butanediol dehydrogenase / (S,S)-butanediol dehydrogenase / diacetyl reductase: Mspyr1_06590; meso-butanediol dehydrogenase / (S,S)-butanediol dehydrogenase / diacetyl reductase: Mspyr1_21970.
- Pyruvate => Acetyl-CoA. 2 Reduced ferredoxin + Acetyl-CoA + CO2 + 2 H+ <=> 2 Oxidized ferredoxin + Pyruvate + CoA (R01196, EC 1.2.7.11). Catalysed by 2-oxoglutarate/2-oxoacid ferredoxin oxidoreductase subunit alpha: Mspyr1_20510; 2-oxoglutarate/2-oxoacid ferredoxin oxidoreductase subunit beta: Mspyr1_20520.
- Butanal => Butanoyl-CoA. Butanal + CoA + NAD+ <=> Butanoyl-CoA + NADH + H+ (R01172, EC 1.2.1.10). Catalysed by acetaldehyde dehydrogenase: Mspyr1_09050.
- Crotonoyl-CoA <=> (S)-3-Hydroxybutanoyl-CoA. (S)-3-Hydroxybutanoyl-CoA <=> Crotonoyl-CoA + H2O (R03026, EC 4.2.1.17). Catalysed by enoyl-CoA hydratase: Mspyr1_14600, Mspyr1_19860, Mspyr1_36160; 3-hydroxyacyl-CoA dehydrogenase / enoyl-CoA hydratase / 3-hydroxybutyryl-CoA epimerase: 3-hydroxyacyl-CoA dehydrogenase (Mspyr1_10740).
- (S)-3-Hydroxybutanoyl-CoA <=> Acetoacetyl-CoA. (S)-3-Hydroxybutanoyl-CoA + NAD+ <=> Acetoacetyl-CoA + NADH + H+ (R01975, EC 1.1.1.35). Catalysed by 3-hydroxyacyl-CoA dehydrogenase / enoyl-CoA hydratase / 3-hydroxybutyryl-CoA epimerase: 3-hydroxyacyl-CoA dehydrogenase.
- (S)-3-Hydroxybutanoyl-CoA <=> Acetoacetyl-CoA. (S)-3-Hydroxybutanoyl-CoA + NADP+ <=> Acetoacetyl-CoA + NADPH + H+ (R01976, EC 1.1.1.157). Catalysed by 3-hydroxybutyryl-CoA dehydrogenase: Mspyr1_06770.
- (S)-3-Hydroxybutanoyl-CoA <=> (R)-3-Hydroxybutanoyl-CoA (R03276, EC 5.1.2.3). Catalysed by 3-hydroxyacyl-CoA dehydrogenase / enoyl-CoA hydratase / 3-hydroxybutyryl-CoA epimerase: 3-hydroxyacyl-CoA dehydrogenase.
- meso-2,3-Butanediol <=> (S)-Acetoin. meso-2,3-Butanediol + NAD+ <=> (S)-Acetoin + NADH + H+ (R10504, EC 1.1.1.-). Catalysed by (R,R)-butanediol dehydrogenase / meso-butanediol dehydrogenase / diacetyl reductase: Mspyr1_06580, Mspyr1_01640, Mspyr1_01860.
- meso-2,3-Butanediol <=> (R)-Acetoin. meso-2,3-Butanediol + NAD+ <=> (R)-Acetoin + NADH + H+ (R10505, EC 1.1.1.-). Catalysed by meso-butanediol dehydrogenase / (S,S)-butanediol dehydrogenase / diacetyl reductase: Mspyr1_06590; meso-butanediol dehydrogenase / (S,S)-butanediol dehydrogenase / diacetyl reductase: Mspyr1_21970.

[Compounds on the reference map, across all species]
Pyruvate; Acetyl-CoA; L-Glutamate; 2-Oxoglutarate; Succinate; Succinyl-CoA; Fumarate; Methanol; Butanoyl-CoA; Acetoacetate; Acetone; Succinate semialdehyde; Butanoic acid; Acetoacetyl-CoA; 4-Aminobutanoate; (S)-3-Hydroxy-3-methylglutaryl-CoA; (R)-Malate; Diacetyl; (R)-Acetoin; Crotonoyl-CoA; 4-Hydroxybutanoic acid; (R)-3-Hydroxybutanoate; (S)-3-Hydroxybutanoyl-CoA; Maleic acid; Butanal; (S)-Acetoin; Propan-2-ol; Vinylacetyl-CoA; Glutaconyl-1-CoA; Butanoylphosphate; 2-Hydroxyglutarate; (R,R)-Butane-2,3-diol; (S,S)-Butane-2,3-diol; 2-Hydroxyglutaryl-CoA; (R)-3-Hydroxybutanoyl-CoA; (R)-3-((R)-3-Hydroxybutanoyloxy)butanoate; (S)-2-Acetolactate; 1-Butanol; Poly-beta-hydroxybutyrate; 3-Butynoate; 3-Butyn-1-al; 3-Butyn-1-ol; 4-Hydroxybutyryl-CoA; Methyl acetate; meso-2,3-Butanediol; Propane; Butane

[Modules complete in this genome]
- GABA (gamma-Aminobutyrate) shunt (M00027)

[Related pathways]
- Glycolysis / Gluconeogenesis; Citrate cycle (TCA cycle); Alanine, aspartate and glutamate metabolism; Arginine and proline metabolism; Pyruvate metabolism; Vitamin B6 metabolism
